Butanoate metabolism in Enterococcus faecalis
Subsystem of 657310.3 (emmamglass/PATHGENN), a genome-scale metabolic model of Enterococcus faecalis. It holds 6 reactions and 7 genes.
The model file names no subsystems; reactions are grouped by the subsystem or pathway that their identifiers have in BiGG, VMH, KEGG or MetaCyc, so a group may be only a fragment of its pathway.
Gene identifiers with a prefix, such as egv:EGCR1_11420, appear to be sequence matches in KEGG and can belong to other species.

reaction | equation | compartment | EC | gene rule | PMID
rxn02527 | Butanal + NADH + H+ ⇌ n-Butanol + NAD | cytosol | 1.1.1.- | egv:EGCR1_11420 | -
ENZRXN-201-RXN | NADPH + H+ + Butanal ⇌ NADP + n-Butanol | cytosol | 1.1.1.- | egv:EGCR1_11420 | -
butanal dehydrogenase | NAD + CoA + Butanal ⇌ NADH + H+ + Butyryl-CoA | cytosol | 1.2.1.10, 1.2.1.57, 1.2.1.87 | efl:EF62_1273 or efl:EF62_2006 | -
Butanoyl-Coa:Phosphate Butanoyltransferase | Butyryl-CoA + Phosphate ⇌ Butanoylphosphate + CoA | cytosol | 2.3.1.19 | ene:ENT_10670 or ddf:DEFDS_1240 | -
Atp:Butanoate 1-Phosphotransferase | Butyrate + ATP ⇌ ADP + Butanoylphosphate | cytosol | 2.7.2.7 | ene:ENT_10660 | -
(S)-2-Hydroxy-2-Methyl-3-Oxobutanoate Carboxy-Lyase | H+ + (2S)-2-hydroxy-2-methyl-3-oxobutanoate → (-)-acetoin + CO2 | cytosol | 4.1.1.5 | ene:ENT_06430 | -